Cardiolipin Biosynthesis CL(20:2(11Z,14Z)/16:1(9Z)/18:4(6Z,9Z,12Z,15Z)/18:4(6Z,9Z,12Z,15Z)) (SMP0220896)

Organism: Homo sapiens
Category: Metabolite Pathway / Metabolic

Summary:
Cardiolipin (CL) is an important component of the inner mitochondrial membrane where it constitutes about 20% of the total lipid composition. It is essential for the optimal function of numerous enzymes that are involved in mitochondrial energy metabolism (Wikipedia). Cardiolipin biosynthesis occurs mainly in the mitochondria, but there also exists an alternative synthesis route for CDP-diacylglycerol that takes place in the endoplasmic reticulum. This second route may supplement this pathway. All membrane-localized enzymes are coloured dark green in the image. First, dihydroxyacetone phosphate (or glycerone phosphate) from glycolysis is used by the cytosolic enzyme glycerol-3-phosphate dehydrogenase [NAD(+)] to synthesize sn-glycerol 3-phosphate. Second, the mitochondrial outer membrane enzyme glycerol-3-phosphate acyltransferase esterifies an acyl-group to the sn-1 position of sn-glycerol 3-phosphate to form 1-acyl-sn-glycerol 3-phosphate (lysophosphatidic acid or LPA). Third, the enzyme 1-acyl-sn-glycerol-3-phosphate acyltransferase converts LPA into phosphatidic acid (PA or 1,2-diacyl-sn-glycerol 3-phosphate) by esterifying an acyl-group to the sn-2 position of the glycerol backbone. PA is then transferred to the inner mitochondrial membrane to continue cardiolipin synthesis. Fourth, magnesium-dependent phosphatidate cytidylyltransferase catalyzes the conversion of PA into CDP-diacylglycerol. Fifth, CDP-diacylglycerol--glycerol-3-phosphate 3-phosphatidyltransferase synthesizes phosphatidylglycerophosphate (PGP). Sixth, phosphatidylglycerophosphatase and protein-tyrosine phosphatase dephosphorylates PGP to form phosphatidylglycerol (PG). Last, cardiolipin synthase catalyzes the synthesis of cardiolipin by transferring a phosphatidyl group from a second CDP-diacylglycerol to PG. It requires a divalent metal cation cofactor.

Reactions among these elements:
1. Dihydroxyacetone phosphate + NADH => Glycerol 3-phosphate + NAD; enzyme: Glycerol-3-phosphate dehydrogenase [NAD(+)], cytoplasmic (GPD1)
2. Eicosadienoyl-CoA + Glycerol 3-phosphate => Coenzyme A + LysoPA(20:2(11Z,14Z)/0:0); enzyme: Glycerol-3-phosphate acyltransferase (GPAM)

Proteins:
Glycerol-3-phosphate dehydrogenase [NAD(+)], cytoplasmic (GPD1, P21695); 1-Acyl-sn-glycerol-3-phosphate acyltransferase epsilon (AGPAT5, Q9NUQ2); Phosphatidate cytidylyltransferase 2 (CDS2, O95674); CDP-diacylglycerol--glycerol-3-phosphate 3-phosphatidyltransferase, mitochondrial (PGS1, Q32NB8); Phosphatidylglycerophosphatase and protein-tyrosine phosphatase 1 (PTPMT1, Q8WUK0); Cardiolipin synthase (CRLS1, Q9UJA2); Glycerol-3-phosphate acyltransferase

Genes in the diagram:
GPAM

Metabolites:
Coenzyme A; Cytidine monophosphate; Cytidine triphosphate; Dihydroxyacetone phosphate; Eicosadienoyl-CoA; Glycerol 3-phosphate; Hydrogen Ion; LysoPA(20:2(11Z,14Z)/0:0); NAD; NADH; PA(20:2(11Z,14Z)/16:1(9Z)); Palmitoleyl-CoA; PG(16:0/16:0); Phosphate; Pyrophosphate; Water

References:
PMID 16678169, PMID 21173190, PMID 22409430, PMID 16460752, PMID 24549054, PMID 7772607, PMID 14702039, PMID 17974005